FNEB6-bin-1 (celawson87/reverseEcology): Fatty acid biosynthesis
Organism: an organism or community that the file does not name
26 reactions and 9 genes.
The model file names no subsystems; reactions are grouped by the subsystem or pathway that their identifiers have in BiGG, VMH, KEGG or MetaCyc, so a group may be only a fragment of its pathway.

reaction | equation | compartment | EC | gene rule | PMID
Dodecanoyl acyl carrier protein malonyl CoA C acyltransferasedecarboxylating oxoacyl and enoyl reducing | NADH + H+ + (2E)-Dodecenoyl-[acp] => NAD + Dodecanoyl-ACP | cytosol | 1.3.1.9, 2.3.1.86 | FNEB6-bin-1_CDS_2556 | -
dodecanoyl acyl carrier protein malonyl acyl carrier protein C acyltransferase decarboxylating | H+ + Dodecanoyl-ACP + Malonyl-acyl-carrierprotein- => CO2 + 3-oxotetradecanoyl-acp + ACP | cytosol | 2.3.1.179, 2.3.1.180, 2.3.1.41 | (FNEB6-bin-1_CDS_2784 and FNEB6-bin-1_CDS_2786) or FNEB6-bin-1_CDS_2496 | -
3R 3 Hydroxytetradecanoyl acyl carrier protein NADP oxidoreductase | NADP + HMA <=> NADPH + H+ + 3-oxotetradecanoyl-acp | cytosol | 1.1.1.100, 2.3.1.85, 2.3.1.86 | FNEB6-bin-1_CDS_2557 or FNEB6-bin-1_CDS_3040 or FNEB6-bin-1_CDS_1914 | -
Acyl carrier protein acetyltransferase | CoA + hexadecanoyl-acp <=> Palmitoyl-CoA + ACP | cytosol | - | FNEB6-bin-1_CDS_2787 | -
Malonyl CoA acyl carrier protein S malonyltransferase | Malonyl-CoA + ACP <=> CoA + Malonyl-acyl-carrierprotein- | cytosol | 2.3.1.39, 2.3.1.85, 2.3.1.86 | FNEB6-bin-1_CDS_2787 | -
butyryl acyl carrier protein malonyl acyl carrier protein C acyltransferase decarboxylating | H+ + Butyryl-ACP + Malonyl-acyl-carrierprotein- => CO2 + 3-Oxohexanoyl-[acp] + ACP | cytosol | 2.3.1.179, 2.3.1.180, 2.3.1.41 | (FNEB6-bin-1_CDS_2784 and FNEB6-bin-1_CDS_2786) or FNEB6-bin-1_CDS_2496 | -
(3R)-3-Hydroxyhexanoyl-[acyl-carrier-protein]:NADP+ oxidoreductase | NADP + D-3-Hydroxyhexanoyl-[acp] <=> NADPH + H+ + 3-Oxohexanoyl-[acp] | cytosol | 1.1.1.100, 2.3.1.85, 2.3.1.86 | FNEB6-bin-1_CDS_3040 or FNEB6-bin-1_CDS_1914 or FNEB6-bin-1_CDS_2557 | -
acetyl-CoA:[acyl-carrier-protein] S-acetyltransferase | Acetyl-CoA + ACP <=> CoA + Acetyl-ACP | cytosol | 2.3.1.179, 2.3.1.180, 2.3.1.38 | FNEB6-bin-1_CDS_2786 and FNEB6-bin-1_CDS_2784 | -
Acyl acyl carrier protein malonyl acyl carrier protein C acyltransferase decarboxylating | H+ + Malonyl-acyl-carrierprotein- + Acetyl-ACP => CO2 + Acetoacetyl-ACP + ACP | cytosol | 2.3.1.179, 2.3.1.180, 2.3.1.41 | (FNEB6-bin-1_CDS_2786 and FNEB6-bin-1_CDS_2784) or FNEB6-bin-1_CDS_2496 | -
(3R)-3-Hydroxybutanoyl-[acyl-carrier protein]:NADP+ oxidoreductase | NADP + (R)-3-Hydroxybutanoyl-[acyl-carrier protein] <=> NADPH + H+ + Acetoacetyl-ACP | cytosol | 1.1.1.100, 2.3.1.85, 2.3.1.86 | FNEB6-bin-1_CDS_3040 or FNEB6-bin-1_CDS_2557 or FNEB6-bin-1_CDS_1914 | -
hexanoyl acyl carrier protein malonyl acyl carrier protein C acyltransferase decarboxylating | H+ + Hexanoyl-ACP + Malonyl-acyl-carrierprotein- => CO2 + 3-oxooctanoyl-acp + ACP | cytosol | 2.3.1.179, 2.3.1.180, 2.3.1.41 | (FNEB6-bin-1_CDS_2786 and FNEB6-bin-1_CDS_2784) or FNEB6-bin-1_CDS_2496 | -
(3R)-3-Hydroxyoctanoyl-[acyl-carrier-protein]:NADP+ oxidoreductase | NADP + (R)-3-Hydroxyoctanoyl-[acyl-carrier protein] <=> NADPH + H+ + 3-oxooctanoyl-acp | cytosol | 1.1.1.100, 2.3.1.85, 2.3.1.86 | FNEB6-bin-1_CDS_1914 or FNEB6-bin-1_CDS_3040 or FNEB6-bin-1_CDS_2557 | -
Decanoyl acyl carrier protein malonyl acyl carrier protein C acyltransferase decarboxylating | H+ + Decanoyl-ACP + Malonyl-acyl-carrierprotein- => CO2 + 3-oxododecanoyl-acp + ACP | cytosol | 2.3.1.179, 2.3.1.180, 2.3.1.41 | (FNEB6-bin-1_CDS_2786 and FNEB6-bin-1_CDS_2784) or FNEB6-bin-1_CDS_2496 | -
(3R)-3-Hydroxydodecanoyl-[acyl-carrier-protein]:NADP+ oxidoreductase | NADP + D-3-Hydroxydodecanoyl-[acp] <=> NADPH + H+ + 3-oxododecanoyl-acp | cytosol | 1.1.1.100, 2.3.1.85, 2.3.1.86 | FNEB6-bin-1_CDS_2557 or FNEB6-bin-1_CDS_3040 or FNEB6-bin-1_CDS_1914 | -
Tetradecanoyl acyl carrier protein malonyl acyl carrier protein C acyltransferase decarboxylating | H+ + Myristoyl-ACP + Malonyl-acyl-carrierprotein- => CO2 + 3-oxohexadecanoyl-acp + ACP | cytosol | 2.3.1.179, 2.3.1.180, 2.3.1.41 | (FNEB6-bin-1_CDS_2784 and FNEB6-bin-1_CDS_2786) or FNEB6-bin-1_CDS_2496 | -
(3R)-3-Hydroxypalmitoyl-[acyl-carrier-protein]:NADP+ oxidoreductase | NADP + R-3-hydroxypalmitoyl-acyl-carrierprotein- <=> NADPH + H+ + 3-oxohexadecanoyl-acp | cytosol | 1.1.1.100, 2.3.1.85, 2.3.1.86 | FNEB6-bin-1_CDS_3040 or FNEB6-bin-1_CDS_1914 or FNEB6-bin-1_CDS_2557 | -
Octanoyl acyl carrier protein malonyl acyl carrier protein C acyltransferase decarboxylating | H+ + Octanoyl-ACP + Malonyl-acyl-carrierprotein- => CO2 + 3-oxodecanoyl-acp + ACP | cytosol | 2.3.1.179, 2.3.1.180, 2.3.1.41 | (FNEB6-bin-1_CDS_2784 and FNEB6-bin-1_CDS_2786) or FNEB6-bin-1_CDS_2496 | -
(3R)-3-Hydroxydecanoyl-[acyl-carrier-protein]:NADP+ oxidoreductase | NADP + (R)-3-Hydroxydecanoyl-[acyl-carrier protein] <=> NADPH + H+ + 3-oxodecanoyl-acp | cytosol | 1.1.1.100, 2.3.1.85, 2.3.1.86 | FNEB6-bin-1_CDS_2557 or FNEB6-bin-1_CDS_3040 or FNEB6-bin-1_CDS_1914 | -
Decanoyl acyl carrier protein malonyl CoA C acyltransferasedecarboxylating oxoacyl and enoyl reducing | NADH + H+ + (2E)-Decenoyl-[acp] => NAD + Decanoyl-ACP | cytosol | 1.3.1.9, 2.3.1.86 | FNEB6-bin-1_CDS_2556 | -
Butyryl acyl carrier protein malonyl CoA C acyltransferasedecarboxylating oxoacyl and enoyl reducing | NADH + H+ + But-2-enoyl-[acyl-carrier protein] => NAD + Butyryl-ACP | cytosol | 1.3.1.9, 2.3.1.86 | FNEB6-bin-1_CDS_2556 | -
rxn07579 | NADH + H+ + (2E)-Octadecenoyl-[acp] <=> NAD + Stearoyl-[acyl-carrier protein] | cytosol | 1.3.1.-, 1.3.1.9 | FNEB6-bin-1_CDS_2556 | -
Octanoyl acyl carrier protein malonyl CoA C acyltransferasedecarboxylating oxoacyl and enoyl reducing | NADH + H+ + (2E)-Octenoyl-[acp] => NAD + Octanoyl-ACP | cytosol | 1.3.1.9, 2.3.1.86 | FNEB6-bin-1_CDS_2556 | -
Palmitate:CoA ligase (AMP-forming) | ATP + CoA + Palmitate => PPi + AMP + H+ + Palmitoyl-CoA | cytosol | 6.2.1.3 | FNEB6-bin-1_CDS_2968 | -
Hexadecanoyl acyl carrier protein malonyl CoA C acyltransferasedecarboxylating oxoacyl and enoyl reducing | NADH + H+ + (2E)-Hexadecenoyl-[acp] => NAD + hexadecanoyl-acp | cytosol | 1.3.1.9, 2.3.1.86 | FNEB6-bin-1_CDS_2556 | -
Tetradecanoyl acyl carrier protein malonyl CoA C acyltransferasedecarboxylating oxoacyl and enoyl reducing | NADH + H+ + (2E)-Tetradecenoyl-[acp] => NAD + Myristoyl-ACP | cytosol | 1.3.1.9, 2.3.1.86 | FNEB6-bin-1_CDS_2556 | -
Hexanoyl acyl carrier protein malonyl CoA C acyltransferasedecarboxylating oxoacyl and enoyl reducing | NADH + H+ + (2E)-Hexenoyl-[acp] => NAD + Hexanoyl-ACP | cytosol | 1.3.1.9, 2.3.1.86 | FNEB6-bin-1_CDS_2556 | -

Genes: FNEB6-bin-1_CDS_2784, FNEB6-bin-1_CDS_2786, FNEB6-bin-1_CDS_2496, FNEB6-bin-1_CDS_2556, FNEB6-bin-1_CDS_2787, FNEB6-bin-1_CDS_3040, FNEB6-bin-1_CDS_1914, FNEB6-bin-1_CDS_2557, FNEB6-bin-1_CDS_2968